Pyrimidine metabolism in Anaeromyxobacter dehalogenans
Subsystem of Anaeromyxobacter dehalogenans 2CP-C (ModelSEED/ProjectNotebooks), a genome-scale metabolic model of Anaeromyxobacter dehalogenans. It holds 43 reactions and 43 genes.
The model file names no subsystems; reactions are grouped by the subsystem or pathway that their identifiers have in BiGG, VMH, KEGG or MetaCyc, so a group may be only a fragment of its pathway.

1. ATP:nucleoside-diphosphate phosphatransferase (rxn00117), EC 2.7.4.6
   ATP + UDP ⇌ ADP + UTP  (cytosol)
   Genes: peg_1624

2. UTP:cytidine 5'-phosphotransferase (rxn00368), EC 2.7.1.48
   Cytidine + UTP ⇌ UDP + CMP  (cytosol)
   Genes: peg_3711

3. UTP:ammonia ligase(ADP-forming) (rxn00410), EC 6.3.4.2
   ATP + NH3 + UTP ⇌ CTP + Phosphate + 2 H+ + ADP  (cytosol)
   Genes: peg_4160

4. Ribonucleotide reductase: CTP (rxn05235), EC 1.17.4.2
   trdrd + CTP → dCTP + trdox + H2O  (cytosol)
   Genes: GAP

5. ATP:nucleoside-diphosphate phosphatransferase (rxn01673), EC 2.7.4.6
   ATP + dCDP ⇌ dCTP + ADP  (cytosol)
   Genes: peg_1624

6. TRDR (rxn05289), EC 1.6.4.5, 1.8.1.9
   trdox + NADPH + H+ ⇌ trdrd + NADP  (cytosol)
   Genes: peg_3937 or peg_2659

7. ATP:nucleoside-diphosphate phosphatransferase (rxn00409), EC 2.7.4.6
   ATP + CDP ⇌ CTP + ADP  (cytosol)
   Genes: peg_1624

8. UTP:ammonia ligase(ADP-forming) (rxn00412), EC 6.3.4.2
   ATP + L-Glutamine + H2O + UTP → L-Glutamate + CTP + Phosphate + 2 H+ + ADP  (cytosol)
   Genes: peg_4160

9. Uridine triphosphate pyrophosphohydrolase (rxn00463), EC 3.6.1.19, 3.6.1.8
   H2O + UTP → PPi + UMP  (cytosol)
   Genes: peg_2716

10. GTP:uridine 5'-phosphotransferase (rxn00713), EC 2.7.1.48
   GTP + Uridine ⇌ GDP + UMP  (cytosol)
   Genes: peg_3711

11. ITP:uridine 5'-phosphotransferase (rxn00715), EC 2.7.1.48
   ITP + Uridine ⇌ IDP + UMP  (cytosol)
   Genes: peg_3711

12. ITP:cytidine 5'-phosphotransferase (rxn00707), EC 2.7.1.48
   ITP + Cytidine ⇌ IDP + CMP  (cytosol)
   Genes: peg_1510

13. Uridine 5'-monophosphate phosphohydrolase (rxn00708), EC 3.1.3.5
   H2O + UMP → Phosphate + H+ + Uridine  (cytosol)
   Genes: peg_3098

14. ATP:uridine 5'-phosphotransferase (rxn00709), EC 2.7.1.48
   ATP + Uridine ⇌ ADP + UMP  (cytosol)
   Genes: peg_3711

15. ATP:nucleoside-phosphate phosphotransferase (rxn00119), EC 2.7.4.14, 2.7.4.22, 2.7.4.4
   ATP + UMP ⇌ ADP + UDP  (cytosol)
   Genes: peg_278

16. Uridine:orthophosphate ribosyltransferase (rxn01366), EC 2.4.2.2, 2.4.2.3
   Phosphate + H+ + Uridine ⇌ Uracil + Ribose 1-phosphate  (cytosol)
   Genes: peg_615

17. UMP:pyrophosphate phosphoribosyltransferase (rxn00711), EC 2.4.2.9
   PRPP + Uracil → PPi + UMP  (cytosol)
   Genes: peg_1612 or peg_125

18. Uracil hydro-lyase (adding D-ribose 5-phosphate) (rxn00776), EC 3.2.-.-, 4.2.1.70
   ribose-5-phosphate + Uracil ⇌ Pseudouridine 5'-phosphate + H2O  (cytosol)
   Genes: peg_56 or peg_3368 or peg_194 or peg_1102 or peg_1894 or peg_263 or peg_1677 or peg_4163 or peg_1859 or peg_1539 or peg_379

19. deoxyuridine:orthophosphate 2-deoxy-D-ribosyltransferase (rxn01799), EC 2.4.2.1, 2.4.2.23, 2.4.2.3
   Phosphate + Deoxyuridine + H+ ⇌ Uracil + deoxyribose-1-phosphate  (cytosol)
   Genes: peg_615 and peg_616

20. Cytidine:orthophosphate alpha-D-ribosyltransferase (rxn01648), EC 2.4.2.2
   Phosphate + Cytidine + H+ ⇌ Ribose 1-phosphate + Cytosine  (cytosol)
   Genes: peg_615

21. (S)-Dihydroorotate amidohydrolase (rxn01465), EC 3.5.2.3
   S-Dihydroorotate + H2O ⇌ H+ + N-Carbamoyl-L-aspartate  (cytosol)
   Genes: peg_1614

22. ATP:CMP phosphotransferase (rxn00364), EC 2.7.4.14, 2.7.4.25
   ATP + CMP ⇌ CDP + ADP  (cytosol)
   Genes: peg_1510

23. Cytidine-5'-monophosphate phosphohydrolase (rxn00363), EC 3.1.3.5, 3.1.3.91
   H2O + CMP → Phosphate + Cytidine + H+  (cytosol)
   Genes: peg_3098

24. ATP:cytidine 5'-phosphotransferase (rxn00365), EC 2.7.1.-, 2.7.1.213, 2.7.1.48
   ATP + Cytidine ⇌ ADP + CMP  (cytosol)
   Genes: peg_3711

25. GTP:cytidine 5'-phosphotransferase (rxn00369), EC 2.7.1.-, 2.7.1.48
   GTP + Cytidine ⇌ GDP + CMP  (cytosol)
   Genes: peg_3711

26. Cytidine aminohydrolase (rxn01368), EC 3.5.4.5
   Cytidine + H+ + H2O → NH3 + Uridine  (cytosol)
   Genes: peg_618

27. dCMP aminohydrolase (rxn01217), EC 3.5.4.12
   dCMP + H+ + H2O → NH3 + dUMP  (cytosol)
   Genes: peg_1547

28. 5,10-Methylenetetrahydrofolate:dUMP C-methyltransferase (rxn01520), EC 2.1.1.45
   dUMP + 5-10-Methylenetetrahydrofolate → Dihydrofolate + dTMP  (cytosol)
   Genes: GAP

29. ATP:dTMP phosphotransferase (rxn01513), EC 2.7.4.12, 2.7.4.13, 2.7.4.9
   ATP + dTMP ⇌ dTDP + ADP  (cytosol)
   Genes: peg_3521 or peg_3302 or peg_1716 or peg_940

30. ATP:nucleoside-diphosphate phosphatransferase (rxn01512), EC 2.7.4.6
   ATP + dTDP ⇌ ADP + TTP  (cytosol)
   Genes: peg_1624

31. Thymidylate 5'-phosphohydrolase (rxn01145), EC 3.1.3.35, 3.1.3.5
   H2O + dTMP → Phosphate + H+ + Thymidine  (cytosol)
   Genes: peg_3098

32. 5'-nucleotidase (dUMP) (rxn01521), EC 3.1.3.5
   dUMP + H2O → Phosphate + Deoxyuridine + H+  (cytosol)
   Genes: peg_750 or peg_3098

33. ATP:dTMP phosphotransferase (rxn01517), EC 2.7.4.4, 2.7.4.9
   ATP + dUMP ⇌ dUDP + ADP  (cytosol)
   Genes: peg_278

34. ATP:nucleoside-diphosphate phosphatransferase (rxn01678), EC 2.7.4.6
   ATP + dUDP ⇌ dUTP + ADP  (cytosol)
   Genes: peg_1624

35. dUTP nucleotidohydrolase (rxn01519), EC 3.6.1.19, 3.6.1.23
   dUTP + H2O → dUMP + PPi  (cytosol)
   Genes: peg_1105 or peg_2716

36. 2'-Deoxycytidine 5'-monophosphate phosphohydrolase (rxn01218), EC 3.1.3.-, 3.1.3.5
   dCMP + H2O → Phosphate + Deoxycytidine + H+  (cytosol)
   Genes: peg_3098

37. Deoxycytidine aminohydrolase (rxn01800), EC 3.5.4.14, 3.5.4.5
   Deoxycytidine + H+ + H2O → NH3 + Deoxyuridine  (cytosol)
   Genes: peg_618

38. ATP:CMP phosphotransferase (rxn01219), EC 2.7.4.14, 2.7.4.25
   ATP + dCMP ⇌ ADP + dCDP  (cytosol)
   Genes: peg_1510

39. Carbon-dioxide:L-glutamine amido-ligase (ADP-forming, (rxn00414), EC 6.3.5.5
   2 ATP + L-Glutamine + H2O + H2CO3 → Carbamoylphosphate + L-Glutamate + Phosphate + H+ + 2 ADP  (cytosol)
   Genes: peg_2432 or peg_3502 or peg_1615 or peg_1724

40. Carbamoyl-phosphate:L-aspartate carbamoyltransferase (rxn01018), EC 2.1.3.2
   Carbamoylphosphate + L-Aspartate → Phosphate + 2 H+ + N-Carbamoyl-L-aspartate  (cytosol)
   Genes: peg_1613

41. (S)-Dihydroorotate:oxygen oxidoreductase (rxn01360), EC 1.3.3.1, 1.3.98.1
   O2 + S-Dihydroorotate → H2O2 + Orotate  (cytosol)
   Genes: peg_759 or peg_1290

42. Orotidine-5'-phosphate:pyrophosphate phosphoribosyltransferase (rxn01362), EC 2.4.2.10
   PRPP + Orotate → PPi + Orotidylic acid  (cytosol)
   Genes: peg_3556

43. Orotidine-5'-phosphate carboxy-lyase (rxn00710), EC 4.1.1.23
   H+ + Orotidylic acid → CO2 + UMP  (cytosol)
   Genes: peg_3931